Plant polysaccharide degradation in Enterococcus faecium TX0133C
Subsystem of AGORA2 Enterococcus faecium TX0133C, a genome-scale metabolic model of Enterococcus faecium TX0133C, version 2.01. It holds 12 reactions and 15 genes.

1. UDP-apiose:apigenin 7-O-beta-D-glucoside 2-O-beta-D-apiofuranosyltransferase (ABGAFT)
   Apigenin 7-O-beta-D-glucoside + UDP-apiose ⇌ Apigenin 7-O-[beta-D-apiosyl-(1->2)-beta-D-glucoside] + H+ + UDP  (cytosol)
   Genes: HMPREF9527_RS11705

2. arabinotriose arabinosidase (ARABASE3e), EC 3.2.1.55
   Arabinotriose + 2 H2O → 3 L-arabinose  (extracellular space)
   Genes: E6A31_RS10690 or HMPREF9527_RS04205 or arfA or HMPREF9527_RS04230

3. ATP:L-arabinose 1-phosphotransferase (ARABPT)
   L-arabinose + ATP ⇌ ADP + beta-L-Arabinose 1-phosphate  (cytosol)
   Genes: HMPREF9527_RS11655 or WP_002288250.1

4. Digalacturonate hydrolase (DGNTH)
   Digalacturonate + H2O ⇌ 2 D-Galacturonate  (cytosol)
   Genes: HMPREF9527_RS02925

5. a-galactosidase (melibiose) (GALS3), EC 3.2.1.22
   H2O + Melibiose → D-Galactose + D-glucose  (cytosol)
   Genes: (HMPREF9527_RS03550 or E6A31_RS07485) or WP_002296814.1

6. a-galactosidase (stachyose) (STYSGH), EC 3.2.1.22
   H2O + Stachyose ⇌ D-Galactose + Raffinose  (cytosol)
   Genes: (E6A31_RS07485 or HMPREF9527_RS03550) or WP_002296814.1

7. Raffinose galactohydrolase (RAFGH), EC 3.2.1.22
   H2O + Raffinose → D-Galactose + Sucrose  (cytosol)
   Genes: (E6A31_RS07485 or HMPREF9527_RS03550) or WP_002296814.1

8. sucrose hydrolyzing enzyme (SUCR), EC 3.2.1.26
   H2O + Sucrose → D-Fructose + D-glucose  (cytosol)
   Genes: HMPREF9527_RS07305 or E6A31_RS12080

9. Beta-2-1 fructan degradation, extracellular (KESTOASEe), EC 3.2.1.65
   2 H2O + Kestose (2 fru, 1 glc inulin-type fructo-oligosaccharide) → 2 D-Fructose + D-glucose  (extracellular space)

10. Beta-2-1 fructan degradation, extracellular (KESTOPTASEe), EC 3.2.1.65
   4 H2O + Kestopentaose (4 fru, 1 glc inulin-type fructo-oligosaccharide) → 4 D-Fructose + D-glucose  (extracellular space)

11. Beta-2-1 fructan degradation, extracellular (KESTOTTRASEe), EC 3.2.1.65
   3 H2O + Kestotetraose (3 fru, 1 glc inulin-type fructo-oligosaccharide) → 3 D-Fructose + D-glucose  (extracellular space)

12. Vicianin hydrolase (VCNH)
   Benzaldehyde cyanohydrin + Vicianose ⇌ H2O + (R)-Vicianin  (cytosol)
   Genes: WP_002321324.1 or HMPREF9527_RS00485

Genes: HMPREF9527_RS11705, E6A31_RS10690, HMPREF9527_RS04205, arfA, HMPREF9527_RS04230, HMPREF9527_RS11655, WP_002288250.1, HMPREF9527_RS02925, HMPREF9527_RS03550, E6A31_RS07485, WP_002296814.1, HMPREF9527_RS07305, E6A31_RS12080, WP_002321324.1, HMPREF9527_RS00485